Vitamin B6 metabolism in [Clostridium] clostridioforme 2 (metagenomic species pangenome msp_0135)
Subsystem of Gut microbiome atlas model msp_0135, a genome-scale metabolic model of [Clostridium] clostridioforme 2 (metagenomic species pangenome msp_0135). It holds 6 reactions.
The model file names no subsystems; reactions are grouped by the subsystem or pathway that their identifiers have in BiGG, VMH, KEGG or MetaCyc, so a group may be only a fragment of its pathway.

- ATP + Pyridoxal -> ADP + Pyridoxal phosphate in the cytosol. ATP:pyridoxal 5'-phosphotransferase (EC 2.7.1.35), no gene assigned.
- ATP + Pyridoxol -> ADP + Pyridoxine phosphate in the cytosol. ATP:pyridoxal 5'-phosphotransferase (EC 2.7.1.35), no gene assigned.
- ATP + PM -> ADP + Pyridoxamine phosphate in the cytosol. ATP:pyridoxal 5'-phosphotransferase (EC 2.7.1.35), no gene assigned.
- H2O + 4-(Phosphonooxy)-threonine -> Phosphate + H+ + 4-Hydroxy-L-threonine in the cytosol. O-Phospho-4-hydroxy-L-threonine phospho-lyase (adding water) (EC 4.2.3.1), no gene assigned.
- NAD + 4-(Phosphonooxy)-threonine <-> NADH + H+ + 2-Amino-3-oxo-4-phosphonooxybutyrate in the cytosol. NAD-dependent threonine 4-phosphate dehydrogenase (EC 1.1.1.262), no gene assigned.
- H+ + 2-Amino-3-oxo-4-phosphonooxybutyrate -> CO2 + 3-Amino-2-oxopropyl phosphate in the cytosol. rxn05116, no gene assigned.